Inorganic Sulfur Assimilation in Corynebacterium glutamicum ATCC 13032
Subsystem of Corynebacterium glutamicum ATCC 13032 SEED model (ModelSEED/ProjectNotebooks), a genome-scale metabolic model of Corynebacterium glutamicum ATCC 13032. It holds 4 reactions and 6 genes.

- ATP + Sulfate + H+ ⇌ PPi + APS in the cytosol. ATP:sulfate adenylyltransferase (EC 2.7.7.4), encoded by peg.1896 and peg.1897.
- APS + trdrd → AMP + Sulfite + trdox in the cytosol. APSPTi (EC 1.8.4.10), encoded by peg.1898.
- 3 H2O + H2S + 3 Oxidizedferredoxin ⇌ 7 H+ + Sulfite + 3 Reducedferredoxin in the cytosol. Hydrogen-sulfide:ferredoxin oxidoreductase (EC 1.8.7.1), encoded by peg.1899.
- NADP + H+ + Reducedferredoxin ⇌ NADPH + Oxidizedferredoxin in the cytosol. Ferredoxin:NADP+ oxidoreductase (EC 1.18.1.2), encoded by (peg.1773) or (peg.1900).

Genes: peg.1898, peg.1899, peg.1896, peg.1897, peg.1773, peg.1900